One subsystem of 1163741.3 (emmamglass/PATHGENN), a genome-scale metabolic model of Helicobacter pylori Shi169: 10 reactions and 11 genes.
The model file names no subsystems; reactions are grouped by the subsystem or pathway that their identifiers have in BiGG, VMH, KEGG or MetaCyc, so a group may be only a fragment of its pathway.
The model names genes by KEGG entries, such as tnr:Thena_1171. These are probably homologs, not this organism's own genes.

1. Nicotinamide ribonucleotide phosphohydrolase, EC 3.1.3.5
   H2O + Nicotinamide ribonucleotide <-> N-Ribosylnicotinamide + Phosphate  (cytosol)
   Genes: tnr:Thena_1171 or hhq:HPSH169_04720

2. N-Ribosylnicotinamide:orthophosphate ribosyltransferase, EC 2.4.2.1
   Phosphate + N-Ribosylnicotinamide <-> Nicotinamide + H+ + Ribose 1-phosphate  (cytosol)
   Genes: hhq:HPSH169_05850 or grl:LPB144_01320

3. Nicotinate D-ribonucleoside:orthophosphate ribosyltransferase, EC 2.4.2.1
   Nicotinate D-ribonucleoside + Phosphate <-> H+ + Niacin + Ribose 1-phosphate  (cytosol)
   Genes: hhq:HPSH169_05850 or grl:LPB144_01320

4. Atp:Nicotinamide-Nucleotide Adenylyltransferase, Nucleus, EC 2.7.7.1, 2.7.7.18
   ATP + Nicotinamide ribonucleotide <-> NAD + PPi  (cytosol)
   Genes: wsu:WS0670 or hhq:HPSH169_06635

5. Quinolinate Synthase, EC 2.5.1.72
   Iminoaspartate + Glycerone-phosphate -> 2 H2O + Phosphate + H+ + Quinolinate  (cytosol)
   Genes: hhq:HPSH169_06745 or saga:M5M_19155

6. Rxnbwi-19.X, EC 2.7.1.23
   ATP + NAD <-> NADP + ADP + H+  (cytosol)
   Genes: hhq:HPSH169_07620

7. Nicotinamide-D-ribonucleotide amidohydrolase, EC 3.5.1.42
   H2O + Nicotinamide ribonucleotide <-> NH3 + Nicotinate ribonucleotide  (cytosol)
   Genes: hpv:HPV225_0979

8. Nicotinate D-ribonucleotide phosphohydrolase, EC 3.1.3.5
   H2O + Nicotinate ribonucleotide -> Nicotinate D-ribonucleoside + Phosphate  (cytosol)
   Genes: tnr:Thena_1171 or hhq:HPSH169_04720

9. Atp:Nicotinamide-Nucleotide Adenylyltransferase, Nucleus, EC 2.7.7.1, 2.7.7.18
   ATP + Nicotinate ribonucleotide -> Deamido-NAD + PPi  (cytosol)
   Genes: wsu:WS0670 or hhq:HPSH169_06635

10. Nad(+) Synthetase, EC 6.3.1.5, 6.3.5.1
   ATP + NH3 + Deamido-NAD -> NAD + PPi + AMP + 2 H+  (cytosol)
   Genes: hhq:HPSH169_01830

Genes: tnr:Thena_1171, hhq:HPSH169_04720, hhq:HPSH169_05850, grl:LPB144_01320, wsu:WS0670, hhq:HPSH169_06635, hhq:HPSH169_06745, saga:M5M_19155, hhq:HPSH169_01830, hhq:HPSH169_07620, hpv:HPV225_0979

Subsystem: Nicotinate and nicotinamide metabolism